One subsystem of AGORA2 Acinetobacter pittii D499, a genome-scale metabolic model of Acinetobacter pittii D499, version 2.01: 13 reactions and 26 genes.

1. S-Alkyl-L-cysteine S-oxide alkyl-sulfenate-lyase
   S-Alkyl-L-cysteine S-oxide <-> 2-aminoacrylic acid + Alkyl sulfenate  (cytosol)
   Genes: KOO_RS0102545

2. Adenosine phosphosulfate reductase (Menaquinol), EC 1.8.4.8
   Menaquinol 8 + Phosphoadenosine phosphosulfate -> 2 H+ + Menaquinone 8 + adenosine 3,5-bismonophosphate(4-) + Sulfite  (cytosol)
   Genes: 1086014.3.751_12.peg

3. sulfite reductase (NADPH2), EC 1.8.1.2
   5 H+ + 3 NADPH + Sulfite -> 3 H2O + Hydrogen sulfide + 3 NADP+  (cytosol)
   Genes: 1086014.3.662_14.peg

4. Thiosulfate thiol sulfurtransferase
   2 Reduced glutathione + thiosulfate(2-) <-> Oxidized glutathione + Hydrogen sulfide + Sulfite  (cytosol)
   Genes: WP_002114417.1 or KOO_RS0112100

5. thiol-containing-reductant:hydroperoxide oxidoreductase
   2 Aryl thiol + Hydroperoxide <-> H2O + alcohol + Oxidized thiol-containing reductant (R-S-S-R)  (cytosol)
   Genes: WP_002121367.1 or WP_003652649.1 or WP_002118936.1 or WP_005803121.1

6. 2-mercaptoethanesulfonate,acetoacetate:NADP+ oxidoreductase
   Acetoacetate + Coenzyme M + NADP+ <-> CO2 + NADPH + 2-(2-Oxopropylthio)ethanesulfonate  (cytosol)
   Genes: WP_001191832.1 or WP_005803159.1

7. S-Methyl-3-phospho-1-thio-D-glycerate phosphohydrolase
   H2O + S-Methyl-3-phospho-1-thio-D-glycerate <-> H+ + S-Methyl-1-thio-D-glycerate + phosphate  (cytosol)
   Genes: KOO_RS0118460 or WP_016802672.1 or WP_019768026.1 or KOO_RS0115620 or KOO_RS0115680

8. Sulfoacetaldehyde acetyltransferase, EC 2.3.3.15
   phosphate + Sulfoacetaldehyde -> Acetyl phosphate + H+ + Sulfite  (cytosol)
   Genes: WP_002120737.1 or KOO_RS0119380

9. Sulfate adenyltransferase, EC 2.7.7.4
   ATP + GTP + H2O + sulfate -> 5-adenylyl sulfate(2-) + GDP + phosphate + Diphosphate  (cytosol)
   Genes: KOO_RS0114335 and KOO_RS0114340

10. Taurine dioxygenase, EC 1.14.11.17
   2-Oxoglutarate + O2 + Taurine -> Aminoacetaldehyde + CO2 + H+ + Sulfite + Succinate  (cytosol)
   Genes: KOO_RS0111895

11. FMN-dependent monooxygenase taurine
   Reduced FMN + O2 + Taurine -> Aminoacetaldehyde + FMN + H2O + H+ + Sulfite  (cytosol)
   Genes: KOO_RS0119640 or WP_014208027.1

12. AMP,sulfite:thioredoxin-disulfide oxidoreductase(adenosine-5-phosphosulfate-forming), EC 1.8.4.10
   H2O + Phosphoadenosine phosphosulfate + Reduced thioredoxin -> AMP + 2 H+ + phosphate + Sulfite + Oxidized thioredoxin  (cytosol)
   Genes: KOO_RS0104065 and KOO_RS0104065

13. Thioredoxin reductase (EC 1.8.1.9)
   H+ + NADPH + Oxidized thioredoxin <-> NADP+ + Reduced thioredoxin  (cytosol)
   Genes: KOO_RS0116930 or KOO_RS0115375

Genes: KOO_RS0102545, 1086014.3.751_12.peg, WP_002121367.1, WP_003652649.1, WP_002118936.1, WP_005803121.1, WP_001191832.1, WP_005803159.1, KOO_RS0118460, WP_016802672.1, WP_019768026.1, KOO_RS0115620, KOO_RS0115680, KOO_RS0104065, WP_002120737.1, KOO_RS0119380, KOO_RS0114335, KOO_RS0114340, 1086014.3.662_14.peg, KOO_RS0111895, KOO_RS0119640, WP_014208027.1, KOO_RS0116930, KOO_RS0115375, WP_002114417.1, KOO_RS0112100

Subsystem: Sulfur metabolism